# Pentose phosphate pathway - Haloplanus rubicundus CBA1113
KEGG pathway haj00030
Organism: Haloplanus rubicundus CBA1113 (Prokaryotes > Archaea > Methanobacteriota > Haloplanus)
Derived from the reference map by orthology, which does not show that the pathway is active here.
Class: Metabolism > Carbohydrate metabolism

[Pentose phosphate pathway, oxidative phase, glucose-6P => ribulose-5P (module M00006, partly present)]
1. beta-D-Glucose 6-phosphate => D-Glucono-1,5-lactone 6-phosphate. beta-D-Glucose 6-phosphate + NAD+ <=> D-Glucono-1,5-lactone 6-phosphate + NADH + H+ (R10907, EC 1.1.1.388). Catalysed by NAD+ dependent glucose-6-phosphate dehydrogenase: DU500_01935, DU500_06900.
2. D-Glucono-1,5-lactone 6-phosphate => 6-Phospho-D-gluconate. Reaction R02035. No gene is listed for this step.
3. 6-Phospho-D-gluconate => D-Ribulose 5-phosphate. 6-Phospho-D-gluconate + NADP+ <=> D-Ribulose 5-phosphate + CO2 + NADPH + H+ (R01528, EC 1.1.1.44). Catalysed by 6-phosphogluconate dehydrogenase: gnd (DU500_04380). Alternatively: 6-Phospho-D-gluconate + NAD+ <=> D-Ribulose 5-phosphate + CO2 + NADH + H+ (R10221, EC 1.1.1.343). Catalysed by 6-phosphogluconate dehydrogenase: gnd.

[Further reactions]
- D-Ribulose 5-phosphate <=> D-Ribose 5-phosphate. D-Ribose 5-phosphate <=> D-Ribulose 5-phosphate (R01056, EC 5.3.1.6). Catalysed by ribose 5-phosphate isomerase A: DU500_02760.
- D-Fructose 6-phosphate <=> alpha-D-Glucose 6-phosphate. alpha-D-Glucose 6-phosphate <=> D-Fructose 6-phosphate (R13199, EC 5.3.1.9). Catalysed by glucose-6-phosphate isomerase: DU500_05680.
- alpha-D-Glucose 6-phosphate <=> beta-D-Glucose 6-phosphate (R02739, EC 5.3.1.9). Catalysed by glucose-6-phosphate isomerase: DU500_05680.
- D-Fructose 1,6-bisphosphate <=> D-Glyceraldehyde 3-phosphate. D-Fructose 1,6-bisphosphate <=> Glycerone phosphate + D-Glyceraldehyde 3-phosphate (R01068, EC 4.1.2.13). Catalysed by fructose-bisphosphate aldolase, class I: DU500_12945; fructose-bisphosphate aldolase / 2-amino-3,7-dideoxy-D-threo-hept-6-ulosonate synthase: DU500_08665.
- D-Ribose 5-phosphate <=> 5-Phospho-alpha-D-ribose 1-diphosphate. ATP + D-Ribose 5-phosphate <=> AMP + 5-Phospho-alpha-D-ribose 1-diphosphate (R01049, EC 2.7.6.1). Catalysed by ribose-phosphate pyrophosphokinase: DU500_02280.
- D-Gluconic acid => 2-Dehydro-3-deoxy-D-gluconate. D-Gluconic acid <=> 2-Dehydro-3-deoxy-D-gluconate + H2O (R01538, EC 4.2.1.140). Catalysed by gluconate/galactonate dehydratase: DU500_05985, DU500_13755.
- D-Glyceraldehyde => D-Glycerate. D-Glyceraldehyde + H2O + Oxidized ferredoxin <=> D-Glycerate + H+ + Reduced ferredoxin (R08571, EC 1.2.7.5). Catalysed by aldehyde:ferredoxin oxidoreductase: DU500_04965, DU500_05115, DU500_06465, DU500_10120, DU500_15010.
- 2-Dehydro-3-deoxy-D-gluconate => 2-Dehydro-3-deoxy-6-phospho-D-gluconate. ATP + 2-Dehydro-3-deoxy-D-gluconate <=> ADP + 2-Dehydro-3-deoxy-6-phospho-D-gluconate (R01541, EC 2.7.1.178). Catalysed by 2-dehydro-3-deoxyglucono/galactono-kinase: DU500_01525.
- D-Fructose 1,6-bisphosphate => D-Fructose 6-phosphate. D-Fructose 1,6-bisphosphate + H2O <=> D-Fructose 6-phosphate + Orthophosphate (R00762, EC 3.1.3.11). Catalysed by fructose-1,6-bisphosphatase I: DU500_12940.
- alpha-D-Glucose 6-phosphate <=> beta-D-Fructose 6-phosphate (R02740, EC 5.3.1.9). Catalysed by glucose-6-phosphate isomerase: DU500_05680.
- D-Glycerate => 2-Phospho-D-glycerate. D-Glycerate + ATP <=> 2-Phospho-D-glycerate + ADP (R08572, EC 2.7.1.165). Catalysed by glycerate 2-kinase: DU500_02620, DU500_15260.
- D-Ribose <=> D-Ribose 5-phosphate. ATP + D-Ribose <=> ADP + D-Ribose 5-phosphate (R01051, EC 2.7.1.15). Catalysed by ribokinase: DU500_12665.
- alpha-D-Ribose 1-phosphate <=> D-Ribose 5-phosphate (R01057, EC 5.4.2.2, 5.4.2.7). Catalysed by phosphomannomutase / phosphoglucomutase: glmM (DU500_02380); phosphopentomutase: DU500_13900.
- 2-Deoxy-D-ribose 1-phosphate <=> 2-Deoxy-D-ribose 5-phosphate (R02749, EC 5.4.2.7). Catalysed by phosphopentomutase: DU500_13900.
- 2-Deoxy-D-ribose 5-phosphate <=> D-Glyceraldehyde 3-phosphate. 2-Deoxy-D-ribose 5-phosphate <=> D-Glyceraldehyde 3-phosphate + Acetaldehyde (R01066, EC 4.1.2.4). Catalysed by deoxyribose-phosphate aldolase: deoC (DU500_00775).
- Deoxyribose <=> 2-Deoxy-D-ribose 5-phosphate. 2-Deoxy-D-ribose 5-phosphate + ADP <=> Deoxyribose + ATP (R02750, EC 2.7.1.15). Catalysed by ribokinase: DU500_12665.

[Modules complete in this genome]
- PRPP biosynthesis, ribose-5P => PRPP (M00005)
